blankName (saracardoso/Metabolic_Models): Blood group biosynthesis
Organism: Homo sapiens
49 reactions and 16 genes.

1. MAR08275, EC 2.4.1.206
   LacCer pool + UDP-N-acetylglucosamine → H+ + lc3Cer + UDP  (Golgi apparatus)
   Genes: B3GNT5
   KEGG R05971; MetaNetX MNXR96198

2. MAR08276, EC 2.4.1.-
   lc3Cer + UDP-galactose → H+ + lc4Cer + UDP  (Golgi apparatus)
   Genes: B3GALT5
   KEGG R06006; MetaNetX MNXR96167

3. MAR08262, EC 2.4.1.69
   GDP-L-fucose + lc4Cer → GDP + H+ + type I H glycolipid  (Golgi apparatus)
   Genes: FUT1 or FUT2
   MetaNetX MNXR99725

4. MAR08263
   type I H glycolipid + UDP-N-acetyl-D-galactosamine → H+ + type I A glycolipid + UDP  (Golgi apparatus)
   Genes: ABO
   MetaNetX MNXR95168

5. MAR08264, EC 2.4.1.65
   GDP-L-fucose + type I A glycolipid → fucacgalfucgalacglcgalgluside heparan sulfate + GDP + H+  (Golgi apparatus)
   Genes: FUT5 or FUT6 or FUT3
   KEGG R06162; MetaNetX MNXR99741

6. MAR08267, EC 2.4.1.40
   type I H glycolipid + UDP-galactose → H+ + type I B glycolipid + UDP  (Golgi apparatus)
   Genes: ABO
   MetaNetX MNXR95170

7. MAR08268, EC 2.4.1.65
   GDP-L-fucose + type I B glycolipid → fucgalfucgalacglcgalgluside heparan sulfate + GDP + H+  (Golgi apparatus)
   Genes: FUT5 or FUT6 or FUT3
   KEGG R06162; MetaNetX MNXR99745

8. MAR08271, EC 2.4.1.65
   GDP-L-fucose + type I H glycolipid → GDP + glycolipid + H+  (Golgi apparatus)
   Genes: FUT5 or FUT6 or FUT3
   MetaNetX MNXR99743 Closed in the default model.

9. Fucosyltransferase 3 (Galactoside 3 (4)-L-Fucosyltransferase, Lewis Blood Group Included) 1, EC 2.4.1.65
   GDP-L-fucose + type I H glycolipid → GDP + H+ + Leb Glycolipid  (Golgi apparatus)
   Genes: FUT3
   Evidence: PMID 12424536, 12493760, 1977660
   MetaNetX MNXR99739

10. MAR08318, EC 2.4.99.6
   CMP-N-acetylneuraminate + lc4Cer → acngalacglcgalgluside heparan sulfate + CMP + H+  (Golgi apparatus)
   Genes: ST3GAL4 or ST3GAL3
   MetaNetX MNXR104549

11. MAR08319
   acngalacglcgalgluside heparan sulfate + GDP-L-fucose → GDP + H+ + IV3Neu5Ac,III4Fuc-Lc4Cer  (Golgi apparatus)
   Genes: FUT3
   MetaNetX MNXR99739

12. MAR08277, EC 2.4.1.-
   lc3Cer + UDP-galactose → H+ + lactoneotetraosylceramide + UDP  (Golgi apparatus)
   Genes: B3GNT3
   MetaNetX MNXR96173

13. MAR08278, EC 2.4.1.-
   lactoneotetraosylceramide + UDP-N-acetylglucosamine → H+ + nLc5Cer + UDP  (Golgi apparatus)
   Genes: B3GNT2
   MetaNetX MNXR96169

14. MAR08279, EC 2.4.1.-
   nLc5Cer [Golgi apparatus] + UDP-galactose [Golgi apparatus] → H+ [Golgi apparatus] + nLc6Cer [cytosol] + UDP [Golgi apparatus]
   Genes: B3GNT3
   MetaNetX MNXR96177 Closed in the default model.

15. UDP-GlcNac:Betagal Beta-1, 3-N-Acetylglucosaminyltransferase 3, Golgi Apparatus
   nLc5Cer + UDP-galactose → H+ + nLc6Cer + UDP  (Golgi apparatus)
   Genes: B3GNT3
   Evidence: PMID 10072769
   MetaNetX MNXR96177

16. MAR08291, EC 2.4.1.69
   GDP-L-fucose + nLc6Cer → GDP + H+ + VI2Fuc-nLc6  (Golgi apparatus)
   Genes: FUT1 or FUT2
   KEGG R06035; MetaNetX MNXR99731

17. MAR08292, EC 2.4.1.40
   UDP-N-acetyl-D-galactosamine + VI2Fuc-nLc6 → acgalfucgalacglcgal14acglcgalgluside heparan sulfate + H+ + UDP  (Golgi apparatus)
   Genes: ABO
   MetaNetX MNXR95178

18. MAR08293, EC 2.4.1.-
   acgalfucgalacglcgal14acglcgalgluside heparan sulfate + UDP-galactose → galacgalfucgalacglcgal14acglcgalgluside heparan sulfate + H+ + UDP  (Golgi apparatus)
   Genes: B3GNT3
   MetaNetX MNXR96179

19. MAR08294, EC 2.4.1.69
   galacgalfucgalacglcgal14acglcgalgluside heparan sulfate + GDP-L-fucose → fucgalacgalfucgalacglcgal14acglcgalgluside heparan sulfate + GDP + H+  (Golgi apparatus)
   Genes: FUT1 or FUT2
   MetaNetX MNXR99733

20. MAR08295, EC 2.4.1.40
   fucgalacgalfucgalacglcgal14acglcgalgluside heparan sulfate + UDP-N-acetyl-D-galactosamine → H+ + type IIIAb + UDP  (Golgi apparatus)
   Genes: ABO
   MetaNetX MNXR95180

21. MAR08298, EC 2.4.1.40
   UDP-galactose + VI2Fuc-nLc6 → galfucgalacglcgal14acglcgalgluside heparan sulfate + H+ + UDP  (Golgi apparatus)
   Genes: ABO
   MetaNetX MNXR95182

22. MAR08330, EC 2.4.1.-
   GDP-L-fucose + VI2Fuc-nLc6 → fucfucgalacglcgal14acglcgalgluside heparan sulfate + GDP + H+  (Golgi apparatus)
   Genes: FUT9
   MetaNetX MNXR99757 Closed in the default model.

23. MAR08331, EC 2.4.1.-
   fucfucgalacglcgal14acglcgalgluside heparan sulfate + GDP-L-fucose → fucfucfucgalacglcgal14acglcgalgluside heparan sulfate + GDP + H+  (Golgi apparatus)
   Genes: FUT9
   MetaNetX MNXR99759 Closed in the default model.

24. MAR08305
   nLc6Cer + UDP-N-acetylglucosamine → H+ + nLc7Cer + UDP  (Golgi apparatus)
   Genes: B3GNT2
   KEGG R05974; MetaNetX MNXR96171

25. MAR08306, EC 2.4.1.-
   nLc7Cer + UDP-galactose → H+ + nLc8Cer + UDP  (Golgi apparatus)
   Genes: B3GNT3
   KEGG R06097; MetaNetX MNXR96183

26. MAR08307, EC 2.4.1.-
   GDP-L-fucose + nLc8Cer → fucgalacglc13galacglcgal14acglcgalgluside heparan sulfate + GDP + H+  (Golgi apparatus)
   Genes: FUT9
   MetaNetX MNXR99769

27. MAR08308, EC 2.4.1.-
   fucgalacglc13galacglcgal14acglcgalgluside heparan sulfate + GDP-L-fucose → fucfucgalacglc13galacglcgal14acglcgalgluside heparan sulfate + GDP + H+  (Golgi apparatus)
   Genes: FUT9
   MetaNetX MNXR99747

28. MAR08309, EC 2.4.1.-
   fucfucgalacglc13galacglcgal14acglcgalgluside heparan sulfate + GDP-L-fucose → fucfucfucgalacglc13galacglcgal14acglcgalgluside heparan sulfate + GDP + H+  (Golgi apparatus)
   Genes: FUT9
   MetaNetX MNXR99749

29. MAR08316, EC 2.4.1.150
   nLc6Cer + UDP-N-acetylglucosamine → G00077 + H+ + UDP  (Golgi apparatus)
   Genes: GCNT2
   KEGG R06189; MetaNetX MNXR100079

30. MAR08317, EC 2.4.1.-
   G00077 [Golgi apparatus] + UDP-galactose [Golgi apparatus] → H+ [cytosol] + iso-nLc8Cer [cytosol] + UDP [Golgi apparatus]
   Genes: B3GNT3
   MetaNetX MNXR96181 Closed in the default model.

31. UDP-GlcNac:Betagal Beta-1, 3-N-Acetylglucosaminyltransferase 3, Golgi Apparatus
   G00077 + UDP-galactose → H+ + UDP + I-Antigen  (Golgi apparatus)
   Genes: B3GNT3
   Evidence: PMID 10072769
   MetaNetX MNXR96181

32. Galactoside 2-Alpha-L-Fucosyltransferase 1, EC 2.4.1.69
   2 GDP-L-fucose + I-Antigen → fucfucgalacglcgalacglcgal14acglcgalgluside heparan sulfate + 2 GDP + 2 H+  (Golgi apparatus)
   Genes: FUT1
   Evidence: PMID 2118655
   MetaNetX MNXR99731

33. MAR08302, EC 2.4.1.40
   fucfucgalacglcgalacglcgal14acglcgalgluside heparan sulfate + 2 UDP-galactose → galgalfucfucgalacglcgalacglcgal14acglcgalgluside heparan sulfate + 2 H+ + 2 UDP  (Golgi apparatus)
   Genes: ABO
   MetaNetX MNXR95184

34. MAR08332, EC 2.4.1.-
   GDP-L-fucose + nLc6Cer → GDP + H+ + V3Fuc-nLc6Cer  (Golgi apparatus)
   Genes: FUT9
   KEGG R06038; MetaNetX MNXR99761 Closed in the default model.

35. MAR08333, EC 2.4.1.-
   GDP-L-fucose + V3Fuc-nLc6Cer → fucfuc132galacglcgal14acglcgalgluside heparan sulfate + GDP + H+  (Golgi apparatus)
   Genes: FUT9
   MetaNetX MNXR99763 Closed in the default model.

36. MAR08334, EC 2.4.1.-
   GDP-L-fucose + nLc6Cer → GDP + H+ + III3Fuc-nLc6Cer  (Golgi apparatus)
   Genes: FUT9
   KEGG R06230; MetaNetX MNXR99768 Closed in the default model.

37. MAR08337, EC 2.4.99.10
   CMP-N-acetylneuraminate + nLc6Cer → CMP + H+ + VI3NeuAc-nLc6Cer  (Golgi apparatus)
   Genes: ST3GAL6
   KEGG R06037; MetaNetX MNXR104553

38. MAR08280, EC 2.4.1.69
   GDP-L-fucose + lactoneotetraosylceramide → GDP + H+ + type II H glycolipid  (Golgi apparatus)
   Genes: FUT1 or FUT2
   MetaNetX MNXR99727

39. MAR08281, EC 2.4.1.40
   type II H glycolipid + UDP-galactose → galfuc12gal14acglcgalgluside heparan sulfate + H+ + UDP  (Golgi apparatus)
   Genes: ABO
   MetaNetX MNXR95172

40. MAR08284, EC 2.4.1.40
   type II H glycolipid + UDP-N-acetyl-D-galactosamine → acgalfuc12gal14acglcgalgluside heparan sulfate + H+ + UDP  (Golgi apparatus)
   Genes: ABO
   MetaNetX MNXR95174

41. MAR08285, EC 2.4.1.-
   acgalfuc12gal14acglcgalgluside heparan sulfate + UDP-galactose → galacgalfuc12gal14acglcgalgluside heparan sulfate + H+ + UDP  (Golgi apparatus)
   Genes: B3GNT3
   MetaNetX MNXR96175

42. MAR08286, EC 2.4.1.69
   galacgalfuc12gal14acglcgalgluside heparan sulfate + GDP-L-fucose → GDP + H+ + type III H glycolipid  (Golgi apparatus)
   Genes: FUT1 or FUT2
   MetaNetX MNXR99729

43. MAR08288, EC 2.4.1.40
   type III H glycolipid + UDP-N-acetyl-D-galactosamine → H+ + type III A glycolipid + UDP  (Golgi apparatus)
   Genes: ABO
   KEGG R06197; MetaNetX MNXR95176

44. MAR08287, EC 2.4.1.-
   GDP-L-fucose + type II H glycolipid → GDP + glycolipid + H+  (Golgi apparatus)
   Genes: FUT9
   MetaNetX MNXR99755 Closed in the default model.

45. Alpha- (1, 3)-Fucosyltransferase, EC 2.4.1.152
   GDP-L-fucose + type II H glycolipid → GDP + H+ + Ley Glycolipid  (Golgi apparatus)
   Genes: FUT9
   Evidence: PMID 10386598
   MetaNetX MNXR99751 Closed in the default model.

46. MAR08322, EC 2.4.1.-
   GDP-L-fucose + lactoneotetraosylceramide → GDP + H+ + lacto-N-fucopentaosyl-III-ceramide  (Golgi apparatus)
   Genes: FUT9
   MetaNetX MNXR99751 Closed in the default model.

47. MAR08325, EC 2.4.99.10
   CMP-N-acetylneuraminate + lactoneotetraosylceramide → CMP + H+ + sialyl-3-paragloboside  (Golgi apparatus)
   Genes: ST3GAL6
   MetaNetX MNXR104551

48. MAR08326, EC 2.4.1.-
   GDP-L-fucose + sialyl-3-paragloboside → GDP + H+ + IV3NeuAc,III3Fuc-nLc4Cer  (Golgi apparatus)
   Genes: FUT9
   KEGG R06075; MetaNetX MNXR99753 Closed in the default model.

49. MAR08327, EC 2.4.99.-
   CMP-N-acetylneuraminate + sialyl-3-paragloboside → 3,8-LD1 + CMP + H+  (Golgi apparatus)
   Genes: ST8SIA5
   KEGG R06032; MetaNetX MNXR104590